A KEGG organism pathway
Organism: Thermofilum adornatum 1910b (Prokaryotes > Archaea > Thermoproteota > Thermofilum)
Projected from a reference pathway through KEGG orthologs, so not all of it need apply to this organism.

[Reaction sequence 1]
1) D-Fructose 6-phosphate <=> D-arabino-Hex-3-ulose 6-phosphate. D-arabino-Hex-3-ulose 6-phosphate <=> D-Fructose 6-phosphate (R05339, EC 5.3.1.27). Catalysed by 6-phospho-3-hexuloisomerase: N186_03370.
2) D-arabino-Hex-3-ulose 6-phosphate <=> D-Ribulose 5-phosphate. D-Ribulose 5-phosphate + Formaldehyde <=> D-arabino-Hex-3-ulose 6-phosphate (R05338, EC 4.1.2.43). Catalysed by 3-hexulose-6-phosphate synthase: N186_02880.
3) D-Ribulose 5-phosphate <=> D-Ribose 5-phosphate. D-Ribose 5-phosphate <=> D-Ribulose 5-phosphate (R01056, EC 5.3.1.6). Catalysed by ribose 5-phosphate isomerase A: N186_02645; ribose 5-phosphate isomerase B: N186_09360.

[Further reactions]
  D-Fructose 6-phosphate <=> alpha-D-Glucose 6-phosphate. alpha-D-Glucose 6-phosphate <=> D-Fructose 6-phosphate (R13199, EC 5.3.1.9). Catalysed by glucose/mannose-6-phosphate isomerase: N186_04625.
  alpha-D-Glucose 6-phosphate <=> beta-D-Glucose 6-phosphate (R02739, EC 5.3.1.9). Catalysed by glucose/mannose-6-phosphate isomerase: N186_04625.
  D-Fructose 1,6-bisphosphate <=> D-Glyceraldehyde 3-phosphate. D-Fructose 1,6-bisphosphate <=> Glycerone phosphate + D-Glyceraldehyde 3-phosphate (R01068, EC 4.1.2.13). Catalysed by fructose 1,6-bisphosphate aldolase/phosphatase: N186_01835; fructose-bisphosphate aldolase, class I: N186_07515, N186_05730; fructose-bisphosphate aldolase / 2-amino-3,7-dideoxy-D-threo-hept-6-ulosonate synthase: N186_00460.
  D-Ribose 5-phosphate <=> 5-Phospho-alpha-D-ribose 1-diphosphate. ATP + D-Ribose 5-phosphate <=> AMP + 5-Phospho-alpha-D-ribose 1-diphosphate (R01049, EC 2.7.6.1). Catalysed by ribose-phosphate pyrophosphokinase: N186_02590, N186_02945.
  D-Glyceraldehyde => D-Glycerate. D-Glyceraldehyde + H2O + Oxidized ferredoxin <=> D-Glycerate + H+ + Reduced ferredoxin (R08571, EC 1.2.7.5). Catalysed by aldehyde:ferredoxin oxidoreductase: N186_00660, N186_08490, N186_01805, N186_01390.
  D-Fructose 1,6-bisphosphate => D-Fructose 6-phosphate. D-Fructose 1,6-bisphosphate + H2O <=> D-Fructose 6-phosphate + Orthophosphate (R00762, EC 3.1.3.11). Catalysed by fructose 1,6-bisphosphate aldolase/phosphatase: N186_01835.
  alpha-D-Glucose 6-phosphate <=> beta-D-Fructose 6-phosphate (R02740, EC 5.3.1.9). Catalysed by glucose/mannose-6-phosphate isomerase: N186_04625.
  D-Gluconic acid => 6-Phospho-D-gluconate. ATP + D-Gluconic acid <=> ADP + 6-Phospho-D-gluconate (R01737, EC 2.7.1.12). Catalysed by gluconokinase: N186_06965, N186_06935.
  D-Glycerate => 2-Phospho-D-glycerate. D-Glycerate + ATP <=> 2-Phospho-D-glycerate + ADP (R08572, EC 2.7.1.165). Catalysed by glycerate 2-kinase: N186_01890.
  alpha-D-Ribose 1-phosphate <=> D-Ribose 5-phosphate (R01057, EC 5.4.2.2, 5.4.2.7). Catalysed by phosphomannomutase / phosphoglucomutase: N186_05665; phosphopentomutase: N186_09365.
  2-Deoxy-D-ribose 1-phosphate <=> 2-Deoxy-D-ribose 5-phosphate (R02749, EC 5.4.2.7). Catalysed by phosphopentomutase: N186_09365.
  2-Deoxy-D-ribose 5-phosphate <=> D-Glyceraldehyde 3-phosphate. 2-Deoxy-D-ribose 5-phosphate <=> D-Glyceraldehyde 3-phosphate + Acetaldehyde (R01066, EC 4.1.2.4). Catalysed by deoxyribose-phosphate aldolase: N186_05335.
  D-Ribose 1,5-bisphosphate <=> D-Ribulose 1,5-bisphosphate (R10555, EC 5.3.1.29). Catalysed by ribose 1,5-bisphosphate isomerase: N186_02940, N186_02935.
  alpha-D-Ribose 1-phosphate => D-Ribose 1,5-bisphosphate. alpha-D-Ribose 1-phosphate + ATP <=> D-Ribose 1,5-bisphosphate + ADP (R13089, EC 2.7.1.239). Catalysed by alpha-D-ribose-1-phosphate 5-kinase (ATP): N186_07510, N186_05130.

This pathway is Pentose phosphate pathway - Thermofilum adornatum 1910b.
KEGG pathway thb00030
Class: Metabolism > Carbohydrate metabolism

[Modules complete in this genome]
  PRPP biosynthesis, ribose-5P => PRPP (M00005)
  Pentose phosphate pathway, archaea, fructose-6P => ribose-5P (M00580)
  Pentose bisphosphate pathway (nucleoside degradation), archaea, nucleoside/NMP => 3-PGA/glycerone phosphate (M00968)
